Transport, peroxisome in Yarrowia lipolytica
Subsystem of Genome-scale model of Yarrowia lipolytica W29 (yhong075-sketch/iyali26_gem), a genome-scale metabolic model of Yarrowia lipolytica. It holds 49 reactions and 5 genes.

1. octadecanoate (n-C18:0) transport (R908)
   stearate [cytoplasm] ⇌ stearate [peroxisome]

2. 4-hydroxy-2-oxoglutarate transport (R977)
   4-hydroxy-2-oxoglutarate [cytoplasm] ⇌ 4-hydroxy-2-oxoglutarate [peroxisome]

3. acetylcarnitine transport (R1002)
   O-acetylcarnitine [peroxisome] → O-acetylcarnitine [cytoplasm]

4. AKG transporter, peroxisome (R1010)
   2-oxoglutarate [cytoplasm] ⇌ 2-oxoglutarate [peroxisome]

5. aspartate-glutamate transporter (R1020)
   L-aspartate [cytoplasm] + L-glutamate [peroxisome] ⇌ L-glutamate [cytoplasm] + L-aspartate [peroxisome]

6. carnitine transport (R1031)
   (R)-carnitine [cytoplasm] → (R)-carnitine [peroxisome]

7. carnitine-acetylcarnitine carrier (R1032)
   (R)-carnitine [cytoplasm] + O-acetylcarnitine [peroxisome] → O-acetylcarnitine [cytoplasm] + (R)-carnitine [peroxisome]

8. CO2 transport (R1051)
   CO2 [cytoplasm] ⇌ CO2 [peroxisome]

9. coenzyme A transport (R1056)
   CoA [peroxisome] ⇌ CoA [cytoplasm]

10. diphosphate transport (R1100)
   diphosphate [cytoplasm] ⇌ diphosphate [peroxisome]

11. decanoate (n-C10:0) transport, cytoplasm-peroxisome (R1117)
   decanoate [cytoplasm] ⇌ decanoate [peroxisome]
   Genes: YALI1_C05386g

12. laurate (n-C12:0) transport, cytoplasm-peroxisome (R1118)
   laurate [cytoplasm] ⇌ laurate [peroxisome]
   Genes: YALI1_C05386g

13. myristate (n-C14:0) transport, cytoplasm-peroxisome (R1119)
   myristate [cytoplasm] ⇌ myristate [peroxisome]
   Genes: YALI1_C05386g

14. palmitate (n-C16:0) transport, cytoplasm-peroxisome (R1120)
   palmitate [cytoplasm] ⇌ palmitate [peroxisome]
   Genes: YALI1_C05386g

15. palmitoleate (n-C16:1) transport, cytoplasm-peroxisome (R1121)
   palmitoleate [cytoplasm] ⇌ palmitoleate [peroxisome]
   Genes: YALI1_C05386g

16. octanoate (n-C8:0) transport, cytoplasm-peroxisome (R1122)
   octanoate [cytoplasm] ⇌ octanoate [peroxisome]
   Genes: YALI1_C05386g

17. glyoxylate transport (R1150)
   glyoxylate [cytoplasm] ⇌ glyoxylate [peroxisome]

18. L-erythro-4-hydroxyglutamate transport (R1208)
   erythro-4-hydroxy-L-glutamic acid [cytoplasm] ⇌ erythro-4-hydroxy-L-glutamic acid [peroxisome]

19. NMN transport (R1271)
   NMN [cytoplasm] ⇌ NMN [peroxisome]

20. O2 transport (R1279)
   oxygen [cytoplasm] ⇌ oxygen [peroxisome]

21. oxidized thioredoxin transport (R1286)
   TRX1-disulphide [cytoplasm] ⇌ TRX1-disulphide [peroxisome]

22. reduced thioredoxin transport (R1313)
   TRX1 [cytoplasm] ⇌ TRX1 [peroxisome]

23. tyrosine transport (R1352)
   L-tyrosine [cytoplasm] ⇌ L-tyrosine [peroxisome]

24. water diffusion (R1362)
   H2O [cytoplasm] ⇌ H2O [peroxisome]

25. fatty acyl-CoA transport via ABC system (C12:0) (R1470)
   H2O [cytoplasm] + ATP [cytoplasm] + lauroyl-CoA [cytoplasm] → phosphate [cytoplasm] + ADP [cytoplasm] + lauroyl-CoA [peroxisome]
   Genes: YALI1_D05320g and COBRAProtein888

26. fatty acyl-CoA transport via ABC system (C14:0) (R1471)
   H2O [cytoplasm] + ATP [cytoplasm] + myristoyl-CoA [cytoplasm] → phosphate [cytoplasm] + ADP [cytoplasm] + myristoyl-CoA [peroxisome]
   Genes: YALI1_D05320g and COBRAProtein888

27. fatty acyl-CoA transport via ABC system (C16:0) (R1472)
   H2O [cytoplasm] + ATP [cytoplasm] + palmitoyl-CoA [cytoplasm] → phosphate [cytoplasm] + ADP [cytoplasm] + palmitoyl-CoA [peroxisome]
   Genes: YALI1_D05320g and COBRAProtein888

28. fatty acyl-CoA transport via ABC system (C16:1) (R1473)
   H2O [cytoplasm] + ATP [cytoplasm] + palmitoleoyl-CoA [cytoplasm] → phosphate [cytoplasm] + ADP [cytoplasm] + palmitoleoyl-CoA [peroxisome]
   Genes: YALI1_D05320g and COBRAProtein888

29. Hexadecenoyl-CoA transport (R2166), EC 5.3.3.8
   Hexadecenoyl-CoA [cytoplasm] ⇌ palmitoleoyl-CoA [peroxisome]

30. fatty acyl-CoA transport via ABC system (C18:0) (R1474)
   H2O [cytoplasm] + ATP [cytoplasm] + stearoyl-CoA [cytoplasm] → phosphate [cytoplasm] + ADP [cytoplasm] + stearoyl-CoA [peroxisome]
   Genes: YALI1_D05320g and COBRAProtein888

31. fatty acyl-CoA transport via ABC system (C18:1) (R1475)
   H2O [cytoplasm] + ATP [cytoplasm] + oleoyl-CoA [cytoplasm] → phosphate [cytoplasm] + ADP [cytoplasm] + oleoyl-CoA [peroxisome]
   Genes: YALI1_D05320g and COBRAProtein888

32. fatty acyl-CoA transport via ABC system (C20:0) (R1476)
   H2O [cytoplasm] + ATP [cytoplasm] + icosanoyl-CoA [cytoplasm] → H+_p+1 [cytoplasm] + phosphate [cytoplasm] + ADP [cytoplasm] + icosanoyl-CoA [peroxisome]
   Genes: YALI1_D05320g and COBRAProtein888

33. H+ diffusion (R1162)
   H+_p+1 [cytoplasm] ⇌ H+_p+1 [peroxisome]

34. ADP/ATP transporter (R816)
   H+_p+1 [peroxisome] + ATP [cytoplasm] + ADP [peroxisome] → H+_p+1 [cytoplasm] + ADP [cytoplasm] + ATP [peroxisome]
   Genes: YALI1_E03623g

35. Acetate transport (R2269)
   Acetate [peroxisome] + H+_p+1 [cytoplasm] ⇌ acetate [cytoplasm]

36. AMP/ATP transporter (R821)
   H+_p+1 [peroxisome] + ATP [cytoplasm] + AMP [peroxisome] → H+_p+1 [cytoplasm] + AMP [cytoplasm] + ATP [peroxisome]
   Genes: YALI1_E03623g

37. fatty acyl-CoA transport via ABC system (C22:0) (R1477)
   H2O [cytoplasm] + ATP [cytoplasm] + docosanoyl-CoA [cytoplasm] → phosphate [cytoplasm] + ADP [cytoplasm] + docosanoyl-CoA [peroxisome]
   Genes: YALI1_D05320g and COBRAProtein888

38. fatty acyl-CoA transport via ABC system (C24:0) (R1478)
   H2O [cytoplasm] + ATP [cytoplasm] + tetracosanoyl-CoA [cytoplasm] → phosphate [cytoplasm] + ADP [cytoplasm] + tetracosanoyl-CoA [peroxisome]
   Genes: YALI1_D05320g and COBRAProtein888

39. fatty acyl-CoA transport via ABC system (C26:0) (R1479)
   H2O [cytoplasm] + ATP [cytoplasm] + hexacosanoyl-CoA [cytoplasm] → phosphate [cytoplasm] + ADP [cytoplasm] + hexacosanoyl-CoA [peroxisome]
   Genes: YALI1_D05320g and COBRAProtein888

40. butyrate (n-C4:0) transport, cytoplasm-peroxisome (R1480)
   butyrate [cytoplasm] ⇌ butyrate [peroxisome]
   Genes: YALI1_C05386g

41. hexanoate (n-C6:0) transport, cytoplasm-peroxisome (R1481)
   hexanoate [cytoplasm] ⇌ hexanoate [peroxisome]
   Genes: YALI1_C05386g or YALI1_E20016g

42. octadecenoate (n-C18:1) transport, cytoplasm-peroxisome (R1482)
   oleate [cytoplasm] ⇌ oleate [peroxisome]
   Genes: YALI1_C05386g

43. fatty acyl-CoA transport via ABC system (C18:2) (R1874)
   H2O [cytoplasm] + ATP [cytoplasm] + linoleoyl-CoA [cytoplasm] → phosphate [cytoplasm] + ADP [cytoplasm] + linoleoyl-CoA [peroxisome]
   Genes: YALI1_D05320g and COBRAProtein888

44. octadecenoate (n-C18:1) transport, cytoplasm-peroxisome (R1877)
   linoleate [cytoplasm] ⇌ linoleate [peroxisome]
   Genes: YALI1_C05386g

45. Glycolate transport (R2174)
   Glycolate [cytoplasm] ⇌ Glycolate [peroxisome]

46. Glycolate transport (R2175)
   hydrogen peroxide [cytoplasm] ⇌ Hydrogen peroxide [peroxisome]

47. citrate/isocitrate antiport (R1046)
   citrate [cytoplasm] + isocitrate [peroxisome] ⇌ citrate [peroxisome] + isocitrate [cytoplasm]

48. citrate/malate antiport (R1047)
   citrate [peroxisome] + (S)-malate [cytoplasm] ⇌ citrate [cytoplasm] + (S)-malate [peroxisome]

49. malate/oxaloacetate shuttle (R1248)
   oxaloacetate [cytoplasm] + (S)-malate [peroxisome] ⇌ oxaloacetate [peroxisome] + (S)-malate [cytoplasm]

Genes: YALI1_E03623g, YALI1_C05386g, YALI1_D05320g, COBRAProtein888, YALI1_E20016g